Nitrogen metabolism - Actinoplanes sp. OR16
KEGG pathway acte00910
Organism: Actinoplanes sp. OR16 (Prokaryotes > Bacteria > Actinomycetota > Actinoplanes)
Derived from the reference map by orthology, which does not show that the pathway is active here.
Only part of this genome's gene assignments is listed here.
Class: Metabolism > Energy metabolism

The biological process of the nitrogen cycle is a complex interplay among different microorganisms catalyzing different reactions, where nitrogen is found in various oxidation states ranging from +5 in nitrate to -3 in ammonia. The core nitrogen cycle involves four reduction pathways and two oxidation pathways. Nitrogen fixation is the process of reducing atmospheric molecular nitrogen to ammonia, a biologically useful reduced form incorporated into amino acids and other vital compounds. The ability of fixing atmospheric nitrogen by the nitrogenase enzyme complex is present in restricted prokaryotes (diazotrophs). The other reduction pathways are assimilatory nitrate reduction and dissimilatory nitrate reduction both for conversion to ammonia, and denitrification. Denitrification is a respiration in which nitrate or nitrite is reduced as a terminal electron acceptor under low oxygen or anoxic conditions, producing gaseous nitrogen compounds (N2, NO and N2O) to the atmosphere. The two oxidation pathways are nitrification and anaerobic ammonium oxidation (anammox). Nitrification is the oxidation of ammonia (NH3) with oxygen into nitrite followed by the oxidation of nitrite into nitrate. The first step is performed by ammonia-oxidizing microorganisms (e.g., Nitrosomonas and Nitrosococcus) and the second step by nitrite-oxidizing microorganisms (e.g., Nitrobacter). Anammox is a biochemical process of oxidizing ammonium (NH4+) into dinitrogen gas (N2) using nitrite as an electron acceptor. It occurs in the anammoxosome, a membrane bound compartment inside the cytoplasm, of anammox bacteria (e.g., Planctomycetes).

## Assimilatory nitrate reduction, nitrate => ammonia (module M00531, complete in this genome)
Step 1: Nitrate => Nitrite. Reaction R00791 or R00794 or R00796 or R00798.
Step 2: Nitrite => Ammonia. Ammonia + 3 NAD+ + 2 H2O <=> Nitrite + 3 NADH + 3 H+ (R00787, EC 1.7.1.4). Catalysed by nitrite reductase [NAD(P)H] small subunit: ACTI_57060; nitrite reductase [NAD(P)H] large subunit: nasD (ACTI_57050). Alternatively: Ammonia + 3 NADP+ + 2 H2O <=> Nitrite + 3 NADPH + 3 H+ (R00789, EC 1.7.1.4). Catalysed by nitrite reductase [NAD(P)H] small subunit: ACTI_57060; nitrite reductase [NAD(P)H] large subunit: nasD.

## Further reactions
  Carbamoyl phosphate => Carbamate. ATP + Carbamate <=> ADP + Carbamoyl phosphate (R01395, EC 2.7.2.2). Catalysed by carbamate kinase: ACTI_74400.
  Ammonia => L-Glutamine. ATP + L-Glutamate + Ammonia <=> ADP + Orthophosphate + L-Glutamine (R00253, EC 6.3.1.2). Catalysed by glutamine synthetase: glnA4-1 (ACTI_09990), glnA2 (ACTI_34510), glnA (ACTI_34670), ACTI_55590.
  L-Glutamate <=> Ammonia. L-Glutamate + NAD+ + H2O <=> 2-Oxoglutarate + Ammonia + NADH + H+ (R00243, EC 1.4.1.2). Catalysed by glutamate dehydrogenase: ACTI_11740.
  L-Glutamate <=> Ammonia. L-Glutamate + NADP+ + H2O <=> 2-Oxoglutarate + Ammonia + NADPH + H+ (R00248, EC 1.4.1.13). Catalysed by glutamate synthase (NADPH) large chain: gltB (ACTI_36860); glutamate synthase (NADPH) small chain: gltD (ACTI_36870).
  L-Glutamine => L-Glutamate. 2 L-Glutamate + NADP+ <=> L-Glutamine + 2-Oxoglutarate + NADPH + H+ (R00114, EC 1.4.1.13). Catalysed by glutamate synthase (NADPH) large chain: gltB; glutamate synthase (NADPH) small chain: gltD.
  CO2 => HCO3-. HCO3- + H+ <=> CO2 + H2O (R10092, EC 4.2.1.1). Catalysed by carbonic anhydrase: ACTI_06430.
  2-Nitropropane => Nitrite. Ethylnitronate + Oxygen + Reduced FMN <=> Acetaldehyde + Nitrite + FMN + H2O (R00025, EC 1.13.12.16). Catalysed by nitronate monooxygenase: ACTI_70650.

## Modules complete in this genome
  Assimilatory nitrate reduction, nitrate => ammonia (M00531)
